Pathway: Glycolysis / Gluconeogenesis - Pseudonocardia sp. HH130629-09
KEGG pathway pseh00010
Organism: Pseudonocardia sp. HH130629-09 (Prokaryotes > Bacteria > Actinomycetota > Pseudonocardia)
Projected from a reference pathway through KEGG orthologs, so not all of it need apply to this organism.
Class: Metabolism > Carbohydrate metabolism

Glycolysis (Embden-Meyerhof pathway), glucose => pyruvate (module M00001, complete in this genome):
1) alpha-D-Glucose => alpha-D-Glucose 6-phosphate. ATP + alpha-D-Glucose <=> ADP + alpha-D-Glucose 6-phosphate (R01786, EC 2.7.1.2). Catalysed by glucokinase: XF36_16365, XF36_08075. Alternatively: Polyphosphate + alpha-D-Glucose <=> Polyphosphate + alpha-D-Glucose 6-phosphate (R02189, EC 2.7.1.63). Catalysed by polyphosphate glucokinase: XF36_09890.
2) alpha-D-Glucose 6-phosphate <=> D-Fructose 6-phosphate (R13199, EC 5.3.1.9). Catalysed by glucose-6-phosphate isomerase: XF36_11165, XF36_08930.
3) D-Fructose 6-phosphate => D-Fructose 1,6-bisphosphate. ATP + D-Fructose 6-phosphate <=> ADP + D-Fructose 1,6-bisphosphate (R00756, EC 2.7.1.11). Catalysed by 6-phosphofructokinase 1: XF36_26170.
4) D-Fructose 1,6-bisphosphate <=> Glycerone phosphate + D-Glyceraldehyde 3-phosphate (R01068, EC 4.1.2.13). Catalysed by fructose-bisphosphate aldolase, class II: XF36_27080.
5) Glycerone phosphate <=> D-Glyceraldehyde 3-phosphate. D-Glyceraldehyde 3-phosphate <=> Glycerone phosphate (R01015, EC 5.3.1.1). Catalysed by triosephosphate isomerase (TIM): XF36_11225.
6) D-Glyceraldehyde 3-phosphate <=> 3-Phospho-D-glyceroyl phosphate. D-Glyceraldehyde 3-phosphate + Orthophosphate + NAD+ <=> 3-Phospho-D-glyceroyl phosphate + NADH + H+ (R01061, EC 1.2.1.12). Catalysed by glyceraldehyde 3-phosphate dehydrogenase (phosphorylating): XF36_11235.
7) 3-Phospho-D-glyceroyl phosphate <=> 3-Phospho-D-glycerate. ATP + 3-Phospho-D-glycerate <=> ADP + 3-Phospho-D-glyceroyl phosphate (R01512, EC 2.7.2.3). Catalysed by phosphoglycerate kinase: pgk (XF36_11230).
8) 3-Phospho-D-glycerate <=> 2-Phospho-D-glycerate. 2-Phospho-D-glycerate <=> 3-Phospho-D-glycerate (R01518, EC 5.4.2.11). Catalysed by 2,3-bisphosphoglycerate-dependent phosphoglycerate mutase: XF36_00390, XF36_28290; 2,3-bisphosphoglycerate-dependent phosphoglycerate mutase: XF36_15305.
9) 2-Phospho-D-glycerate <=> Phosphoenolpyruvate. 2-Phospho-D-glycerate <=> Phosphoenolpyruvate + H2O (R00658, EC 4.2.1.11). Catalysed by enolase 1/2/3: eno (XF36_20885).
10) Phosphoenolpyruvate => Pyruvate. ATP + Pyruvate <=> ADP + Phosphoenolpyruvate (R00200, EC 2.7.1.40). Catalysed by pyruvate kinase: XF36_15400.

Gluconeogenesis, oxaloacetate => fructose-6P (module M00003, complete in this genome):
1) Oxaloacetate => Phosphoenolpyruvate. GTP + Oxaloacetate <=> GDP + Phosphoenolpyruvate + CO2 (R00431, EC 4.1.1.32). Catalysed by phosphoenolpyruvate carboxykinase (GTP): XF36_27390. Alternatively: ITP + Oxaloacetate <=> IDP + Phosphoenolpyruvate + CO2 (R00726, EC 4.1.1.32). Catalysed by phosphoenolpyruvate carboxykinase (GTP): XF36_27390.
2) Phosphoenolpyruvate <=> 2-Phospho-D-glycerate. Reaction R00658 (eno), as in step 9 of module M00001.
3) 2-Phospho-D-glycerate <=> 3-Phospho-D-glycerate. Reaction R01518 (XF36_00390, XF36_28290, XF36_15305), as in step 8 of module M00001.
4) 3-Phospho-D-glycerate <=> 3-Phospho-D-glyceroyl phosphate. Reaction R01512 (pgk), as in step 7 of module M00001.
5) 3-Phospho-D-glyceroyl phosphate <=> D-Glyceraldehyde 3-phosphate. Reaction R01061 (XF36_11235), as in step 6 of module M00001.
6) D-Glyceraldehyde 3-phosphate <=> Glycerone phosphate. Reaction R01015 (XF36_11225), as in step 5 of module M00001.
7) Glycerone phosphate + D-Glyceraldehyde 3-phosphate <=> D-Fructose 1,6-bisphosphate. Reaction R01068 (XF36_27080), as in step 4 of module M00001.
8) D-Fructose 1,6-bisphosphate => D-Fructose 6-phosphate. D-Fructose 1,6-bisphosphate + H2O <=> D-Fructose 6-phosphate + Orthophosphate (R00762, EC 3.1.3.11). Catalysed by fructose-1,6-bisphosphatase II: XF36_20585.

Pyruvate oxidation, pyruvate => acetyl-CoA (module M00307, complete in this genome):
1) Pyruvate + Thiamin diphosphate => 2-(alpha-Hydroxyethyl)thiamine diphosphate. Pyruvate + Thiamin diphosphate <=> 2-(alpha-Hydroxyethyl)thiamine diphosphate + CO2 (R00014, EC 1.2.4.1). Catalysed by pyruvate dehydrogenase E1 component: XF36_08430, XF36_06025.
2) 2-(alpha-Hydroxyethyl)thiamine diphosphate + Enzyme N6-(lipoyl)lysine <=> [Dihydrolipoyllysine-residue acetyltransferase] S-acetyldihydrolipoyllysine + Thiamin diphosphate (R03270, EC 1.2.4.1). Catalysed by pyruvate dehydrogenase E1 component: XF36_08430, XF36_06025.
3) [Dihydrolipoyllysine-residue acetyltransferase] S-acetyldihydrolipoyllysine <=> Acetyl-CoA + Enzyme N6-(dihydrolipoyl)lysine. Acetyl-CoA + Enzyme N6-(dihydrolipoyl)lysine <=> CoA + [Dihydrolipoyllysine-residue acetyltransferase] S-acetyldihydrolipoyllysine (R02569, EC 2.3.1.12). Catalysed by pyruvate dehydrogenase E2 component (dihydrolipoyllysine-residue acetyltransferase): XF36_08765.
* Alternative to steps 1-3: Pyruvate => Acetyl-CoA. Pyruvate + CoA + NAD+ <=> Acetyl-CoA + CO2 + NADH + H+ (R00209, EC 1.2.1.104). Catalysed by pyruvate dehydrogenase E1 component: XF36_08430, XF36_06025; dihydrolipoyl dehydrogenase: XF36_10375, XF36_08770; pyruvate dehydrogenase E2 component (dihydrolipoyllysine-residue acetyltransferase): XF36_08765. Alternatively: 2 Reduced ferredoxin + Acetyl-CoA + CO2 + 2 H+ <=> 2 Oxidized ferredoxin + Pyruvate + CoA (R01196, EC 1.2.7.11). Catalysed by 2-oxoglutarate/2-oxoacid ferredoxin oxidoreductase subunit alpha: XF36_00735; 2-oxoglutarate/2-oxoacid ferredoxin oxidoreductase subunit beta: XF36_00730.
4) Enzyme N6-(dihydrolipoyl)lysine <=> Enzyme N6-(lipoyl)lysine. Enzyme N6-(dihydrolipoyl)lysine + NAD+ <=> Enzyme N6-(lipoyl)lysine + NADH + H+ (R07618, EC 1.8.1.4). Catalysed by dihydrolipoyl dehydrogenase: XF36_10375, XF36_08770.

Further reactions:
* alpha-D-Glucose <=> beta-D-Glucose (R01602, EC 5.1.3.3). Catalysed by aldose 1-epimerase: XF36_09825.
* beta-D-Glucose => beta-D-Glucose 6-phosphate. ATP + beta-D-Glucose <=> ADP + beta-D-Glucose 6-phosphate (R01600, EC 2.7.1.2). Catalysed by glucokinase: XF36_16365, XF36_08075.
* beta-D-Glucose => beta-D-Glucose 6-phosphate. Polyphosphate + beta-D-Glucose <=> Polyphosphate + beta-D-Glucose 6-phosphate (R02187, EC 2.7.1.63). Catalysed by polyphosphate glucokinase: XF36_09890.
* alpha-D-Glucose 6-phosphate <=> beta-D-Glucose 6-phosphate (R02739, EC 5.3.1.9). Catalysed by glucose-6-phosphate isomerase: XF36_11165, XF36_08930.
* alpha-D-Glucose 6-phosphate <=> beta-D-Fructose 6-phosphate (R02740, EC 5.3.1.9). Catalysed by glucose-6-phosphate isomerase: XF36_11165, XF36_08930.
* Acetate => Acetyl-CoA. ATP + Acetate + CoA <=> AMP + Diphosphate + Acetyl-CoA (R00235, EC 6.2.1.1). Catalysed by acetyl-CoA synthetase: XF36_21645, XF36_07840, XF36_12780, XF36_23000.
* Acetaldehyde <=> Acetate. Acetaldehyde + NAD+ + H2O <=> Acetate + NADH + H+ (R00710, EC 1.2.1.3). Catalysed by aldehyde dehydrogenase (NAD+): XF36_03390, XF36_18570, XF36_23890, XF36_16195, XF36_16230, XF36_02715, XF36_26535.
* Acetaldehyde <=> Acetate. Acetaldehyde + NADP+ + H2O <=> Acetate + NADPH + H+ (R00711, EC 1.2.1.-). Catalysed by aldehyde dehydrogenase: XF36_26335.
* D-Glucose 1-phosphate <=> alpha-D-Glucose 6-phosphate (R00959, EC 5.4.2.2). Catalysed by phosphoglucomutase: XF36_09895.
* D-Glucose => alpha-D-Glucose 6-phosphate. Protein N(pi)-phospho-L-histidine + D-Glucose <=> Protein histidine + alpha-D-Glucose 6-phosphate (R02738, EC 2.7.1.199). Catalysed by sugar PTS system EIIA component: XF36_06935.
* Salicin => Salicin 6-phosphate. Protein N(pi)-phospho-L-histidine + Salicin <=> Protein histidine + Salicin 6-phosphate (R04394, EC 2.7.1.-). Catalysed by sugar PTS system EIIA component: XF36_06935.
* Arbutin => Arbutin 6-phosphate. Protein N(pi)-phospho-L-histidine + Arbutin <=> Protein histidine + Arbutin 6-phosphate (R05132, EC 2.7.1.-). Catalysed by sugar PTS system EIIA component: XF36_06935.
* Ethanol <=> Acetaldehyde. Ethanol + 2 Ferricytochrome c <=> 2 Ferrocytochrome c + Acetaldehyde + 2 H+ (R05198, EC 1.1.2.8). Catalysed by alcohol dehydrogenase (cytochrome c): XF36_14225.

Modules complete in this genome:
* Glycolysis, core module involving three-carbon compounds (M00002)
* Gluconeogenesis, oxaloacetate => fructose-6P (M00003)
* Glycolysis (Embden-Meyerhof pathway), glucose => pyruvate (M00001)
* Pyruvate oxidation, pyruvate => acetyl-CoA (M00307)
